Path2Models BMID000000140882: Porphyrin and chlorophyll metabolism
Organism: Streptococcus pyogenes serotype M1 (strain ATCC BAA-947 / MGAS5005)
7 reactions and 5 genes.
The model assigns no subsystems; reactions are grouped by the KEGG pathway of their KEGG reaction, so a group may be only a fragment of its pathway. Arrows are two-way because the pipeline did not curate directions.

reaction | equation | compartment | EC | gene rule | PMID
MNXR48752_i: L-glutamate:tRNA(Glu) ligase (AMP-forming) | ATP + L-glutamate + tRNA(Glu) <=> diphosphate(3-) + AMP + L-glutamyl-tRNA(Glu) | intracellular | 6.1.1.17, 6.1.1.24 | M5005_Spy_0203 or MetaCyc_GHFC_253_MONOMER | -
MNXR55401_i: protoheme ferro-lyase (protoporphyrin-forming) | 2 H(+) + heme b <=> Fe(2+) + Protoporphyrin | intracellular | 4.99.1.1 | - | -
MNXR2250_i: Fe(II):oxygen oxidoreductase | 4 H(+) + 4 Fe(2+) + dioxygen <=> 4 Fe(3+) + 2 H2O | intracellular | 1.16.3.1 | MetaCyc_GHFC_1318_MONOMER | -
MNXR56673_i: protoporphyrinogen-IX:oxygen oxidoreductase | 3 hydrogen peroxide + Protoporphyrin <=> protoporphyrinogen(2-) + 3 dioxygen | intracellular | 1.3.3.4 | - | -
MNXR1272_i: Coproporphyrinogen:oxygen oxidoreductase(decarboxylating) | 2 H(+) + dioxygen + coproporphyrinogen III(4-) <=> 2 CO(2) + 2 H2O + protoporphyrinogen(2-) | intracellular | 1.3.3.3 | M5005_Spy_0765 or MetaCyc_GHFC_824_MONOMER | -
MNXR1273_i: coproporphyrinogen-III:S-adenosyl-L-methionine oxidoreductase(decarboxylating) | 2 CO(2) + 2 5'-deoxyadenosine + protoporphyrinogen(2-) + 2 L-methionine zwitterion <=> 2 S-adenosyl-L-methionine + coproporphyrinogen III(4-) | intracellular | 1.3.99.22 | M5005_Spy_0765 or MetaCyc_GHFC_824_MONOMER | -
MNXR5288_i: Uroporphyrinogen-III carboxy-lyase | 4 H(+) + uroporphyrinogen III(8-) <=> 4 CO(2) + coproporphyrinogen III(4-) | intracellular | 4.1.1.37 | - | -